463025.4 (emmamglass/ProbioticsAndWomensHealth): Transport
Organism: Bordetella bronchialis
38 reactions.
The model file names no subsystems; reactions are grouped by the subsystem or pathway that their identifiers have in BiGG, VMH, KEGG or MetaCyc, so a group may be only a fragment of its pathway.

reaction | equation | compartment | EC | gene rule | PMID
rxn08233_c: Chloride/Proton Antiport | 2 Cl- [extracellular] + H+ [extracellular] ⇌ H+ [cytosol] + 2 Cl- [cytosol] | several | - | - | -
rxn05166_c: Rxnbwi-115367.Ce | Co2+ [extracellular] + H2O [extracellular] + ATP [cytosol] ⇌ ADP [cytosol] + Phosphate [cytosol] + H+ [cytosol] + Co2+ [cytosol] | several | - | - | -
rxn05149_c: Abc-Type Manganese Permease Complex | Mn2+ [extracellular] + H2O [extracellular] + ATP [cytosol] ⇌ Mn2+ [cytosol] + ADP [cytosol] + Phosphate [cytosol] + H+ [cytosol] | several | 3.6.3.35, 3.A.1.15.-, 7.2.2.c | - | -
rxn40745_c: Cotransport of L-phenylalanine and H+ | 2 L-Phenylalanine [extracellular] + 2 H+ [extracellular] ⇌ 2 L-Phenylalanine [cytosol] + 2 H+ [cytosol] | several | - | - | -
rxn31585_c: Light_rxn_2 | 3 Phosphate [extracellular] + 3 ADP [cytosol] + 14 H+ [extracellular] ⇌ 3 H2O [cytosol] + 3 ATP [cytosol] + 11 H+ [cytosol] | several | - | - | -
rxn09657_c: Thiamine Transporter | H+ [extracellular] + Thiamin [extracellular] ⇌ H+ [cytosol] + Thiamin [cytosol] | several | - | - | -
rxn05255_c: Folate Transport Via Proton Simport | Folate [extracellular] + H+ [extracellular] ⇌ H+ [cytosol] + Folate [cytosol] | several | - | - | -
rxn05224_c: Riboflavin permease | Riboflavin [extracellular] ⇌ Riboflavin [cytosol] | several | - | - | -
rxn47471_c: Cotransport of L-methionine and H+ | 2 L-Methionine [extracellular] + 2 H+ [extracellular] ⇌ 2 L-Methionine [cytosol] + 2 H+ [cytosol] | several | - | - | -
rxn05159_c: Choline Transport Via Abc System | Choline [extracellular] + H2O [extracellular] + ATP [cytosol] → ADP [cytosol] + Phosphate [cytosol] + H+ [cytosol] + Choline [cytosol] | several | - | - | -
rxn34088_c: JM_Cre_733 | Citrate [extracellular] + Oxaloacetate [extracellular] + H+ [extracellular] ⇌ Oxaloacetate [cytosol] + H+ [cytosol] + Citrate [cytosol] | several | - | - | -
rxn12432_c: transport of malonate [extraorganism-cytosol](secondary symport) | Malonate [extracellular] + Na+ [extracellular] ⇌ Na+ [cytosol] + Malonate [cytosol] | several | - | - | -
rxn12569_c: Malonate transport via proton symport | 2 H+ [extracellular] + Malonate [extracellular] ⇌ 2 H+ [cytosol] + Malonate [cytosol] | several | - | - | -
rxn46214_c: Cotransport of L-leucine and H+ | 2 H+ [extracellular] + 2 L-Leucine [extracellular] ⇌ 2 H+ [cytosol] + 2 L-Leucine [cytosol] | several | - | - | -
rxn09166_c: Pantothenate transport via diffusion (extracellular to periplasm) | PAN [extracellular] ⇌ PAN [cytosol] | several | - | - | -
rxn10867_c: Nicotinamide Transport | Nicotinamide [extracellular] ⇌ Nicotinamide [cytosol] | several | - | - | -
rxn29112_c: TRANS-RXN0-205.cp | Pyridoxol [extracellular] ⇌ Pyridoxol [cytosol] | several | - | - | -
rxn08924_c: Mg2+-Importing Atpase | Mg [extracellular] + H2O [extracellular] + ATP [cytosol] → ADP [cytosol] + Phosphate [cytosol] + H+ [cytosol] + Mg [cytosol] | several | 3.6.3.2, 7.2.2.m | - | -
rxn05301_c: Trans-Rxnbwi-115637.Ce.Maizeexp.Tyr_Tyr | L-Tyrosine [extracellular] + H+ [extracellular] ⇌ H+ [cytosol] + L-Tyrosine [cytosol] | several | 2.A.3.1.- | - | -
rxn44825_c: Cotransport of L-histidine and H+ | 2 H+ [extracellular] + 2 L-Histidine [extracellular] ⇌ 2 H+ [cytosol] + 2 L-Histidine [cytosol] | several | - | - | -
rxn08069_c: adenosine transport via diffusion (extracellular to periplasm) | Adenosine [extracellular] ⇌ Adenosine [cytosol] | several | - | - | -
rxn05513_c: calcium efflux  via ABC system | H2O [extracellular] + ATP [cytosol] + Ca2+ [extracellular] ⇌ ADP [cytosol] + Phosphate [cytosol] + Ca2+ [cytosol] + H+ [cytosol] | several | 3.6.3.-, 3.6.3.8, 7.2.2.h | - | -
rxn31584_c: Light_rxn_1 | 2 NADPH [cytosol] + O2 [cytosol] + 14 H+ [cytosol] → 2 H2O [extracellular] + 2 NADP [cytosol] + 12 H+ [extracellular] | several | - | - | -
rxn18585_c: Nonpolar-Amino-Acid-Transporting Atpase | H2O [extracellular] + ATP [cytosol] + L-Tryptophan [extracellular] → ADP [cytosol] + Phosphate [cytosol] + L-Tryptophan [cytosol] + H+ [cytosol] | several | 3.6.3.22 | - | -
rxn09693_c: Biotin uptake | H+ [extracellular] + BIOT [extracellular] ⇌ H+ [cytosol] + BIOT [cytosol] | several | - | - | -
rxn47859_c: Cotransport of L-alanine and H+ | 2 L-Alanine [extracellular] + 2 H+ [extracellular] ⇌ 2 L-Alanine [cytosol] + 2 H+ [cytosol] | several | - | - | -
rxn09865_c: aspartate-glutamate peroxisomal shuttle | L-Glutamate [extracellular] + L-Aspartate [extracellular] ⇌ L-Glutamate [cytosol] + L-Aspartate [cytosol] | several | - | - | -
rxn05305_c: L-Lysine Transport Out Via Proton Antiport Reversible | L-Lysine [extracellular] + H+ [extracellular] ⇌ L-Lysine [cytosol] + H+ [cytosol] | several | - | - | -
rxn05241_c: L-Isoleucine Transport In Via Sodium Symport | L-Isoleucine [extracellular] + Na+ [extracellular] ⇌ L-Isoleucine [cytosol] + Na+ [cytosol] | several | - | - | -
rxn05300_c: Trans-Rxnbwi-115637.Ce.Maizeexp.Thr_Thr | H+ [extracellular] + L-Threonine [extracellular] ⇌ H+ [cytosol] + L-Threonine [cytosol] | several | - | - | -
rxn42058_c: Cotransport of L-glycine and H+ | 2 Glycine [extracellular] + 2 H+ [extracellular] ⇌ 2 Glycine [cytosol] + 2 H+ [cytosol] | several | - | - | -
rxn05220_c: Trans-Rxnbwi-115362.Ce.Maizeexp.Asn_Asn | L-Asparagine [extracellular] ⇌ L-Asparagine [cytosol] | several | - | - | -
rxn08617_c: glucose transport via diffusion (extracellular to periplasm) | D-Glucose [extracellular] ⇌ D-Glucose [cytosol] | several | - | - | -
rxn05221_c: Na+/Proline-L Symporter | L-Proline [extracellular] + Na+ [extracellular] ⇌ L-Proline [cytosol] + Na+ [cytosol] | several | - | - | -
rxn42988_c: Cotransport of L-serine and H+ | 2 L-Serine [extracellular] + 2 H+ [extracellular] ⇌ 2 L-Serine [cytosol] + 2 H+ [cytosol] | several | - | - | -
rxn27379_c: sodium independent glutamine/arginine exchange | L-Arginine [extracellular] + L-Glutamine [extracellular] ⇌ L-Arginine [cytosol] + L-Glutamine [cytosol] | several | - | - | -
rxn05242_c: L-Valine Transport In Via Sodium Symport | L-Valine [extracellular] + Na+ [extracellular] ⇌ L-Valine [cytosol] + Na+ [cytosol] | several | - | - | -
rxn47074_c: Cotransport of L-cysteine and H+ | 2 H+ [extracellular] + 2 L-Cysteine [extracellular] ⇌ 2 H+ [cytosol] + 2 L-Cysteine [cytosol] | several | - | - | -